Butanoate metabolism in Bacillus selenitireducens (strain ATCC 700615 / DSM 15326 / MLS10)
Subsystem of Path2Models BMID000000140534, a genome-scale metabolic model of Bacillus selenitireducens (strain ATCC 700615 / DSM 15326 / MLS10). It holds 16 reactions and 38 genes.
The model assigns no subsystems; reactions are grouped by the KEGG pathway of their KEGG reaction, so a group may be only a fragment of its pathway. Arrows are two-way because the pipeline did not curate directions.

- H(+) + NADH(2-) + acetoacetyl-CoA(4-) <=> (S)-3-hydroxybutanoyl-CoA(4-) + NAD(+) in the intracellular. (S)-3-Hydroxybutanoyl-CoA:NAD+ oxidoreductase (EC 1.1.1.157, 1.1.1.211, 1.1.1.35), encoded by Bsel_1140 or Bsel_3190.
- H2O + crotonoyl-CoA(4-) <=> (S)-3-hydroxybutanoyl-CoA(4-) in the intracellular. (S)-3-Hydroxybutanoyl-CoA hydro-lyase (EC 4.2.1.-, 4.2.1.116, 4.2.1.17, 4.2.1.55), encoded by Bsel_1394 or MetaCyc_GHLG_1456_MONOMER or MetaCyc_GHLG_1704_MONOMER or MetaCyc_GHLG_3312_MONOMER.
- H(+) + acetoacetyl-CoA(4-) + NADPH <=> (S)-3-hydroxybutanoyl-CoA(4-) + NADP(+) in the intracellular. (S)-3-Hydroxybutanoyl-CoA:NADP+ oxidoreductase (EC 1.1.1.157, 1.1.1.35), encoded by Bsel_3190 or Bsel_1140.
- H(+) + butanal + NADPH <=> butan-1-ol + NADP(+) in the intracellular. R03545 (EC 1.1.1.-), encoded by Bsel_1198.
- H(+) + NADH(2-) + butanal <=> butan-1-ol + NAD(+) in the intracellular. R03544 (EC 1.1.1.-), encoded by Bsel_1198.
- H(+) + NADH(2-) + butanoyl-CoA <=> butanal + CoA + NAD(+) in the intracellular. butanal:NAD+ oxidoreductase (CoA-acylating) (EC 1.2.1.10, 1.2.1.57), encoded by Bsel_1978.
- CoA + acetoacetyl-CoA(4-) <=> 2 acetyl-CoA(4-) in the intracellular. Acetyl-CoA:acetyl-CoA C-acetyltransferase (EC 2.3.1.16, 2.3.1.9), encoded by Bsel_3191.
- H(+) + CO(2) + reduced ferredoxin + acetyl-CoA(4-) <=> CoA + oxidized ferredoxin + pyruvate in the intracellular. pyruvate:ferredoxin 2-oxidoreductase (CoA-acetylating) (EC 1.2.7.-, 1.2.7.1), encoded by Bsel_1899 or Bsel_1900 or Bsel_0600 or Bsel_0601 or Bsel_0602 or Bsel_1602 or Bsel_1603 or Bsel_1604 or Bsel_1605 or Bsel_1991 or Bsel_2254 or MetaCyc_GHLG_1881_MONOMER or MetaCyc_GHLG_1964_MONOMER or MetaCyc_GHLG_2222_MONOMER or MetaCyc_GHLG_2940_MONOMER.
- H(+) + 2 pyruvate <=> CO(2) + 2-acetyllactate in the intracellular. pyruvate:pyruvate acetaldehydetransferase (decarboxylating) (EC 2.2.1.6, 4.1.3.18), encoded by Bsel_2528 or Bsel_2529 or MetaCyc_GHLG_2599_MONOMER or MetaCyc_GHLG_2600_MONOMER.
- CoA + pyruvate <=> acetyl-CoA(4-) + formate in the intracellular. Acetyl-CoA:formate C-acetyltransferase (EC 1.97.1.4, 2.3.1.54), encoded by Bsel_1991 or Bsel_0600 or Bsel_0601 or Bsel_0602 or Bsel_1602 or Bsel_1603 or Bsel_1604 or Bsel_1605 or Bsel_1899 or Bsel_1900 or Bsel_2254 or MetaCyc_GHLG_2056_MONOMER.
- H(+) + 2-hydroxyglutarate(2-) + acetyl-CoA(4-) <=> acetate + 2-Hydroxyglutaryl-CoA in the intracellular. (E)-Glutaconate CoA-transferase (EC 2.8.3.12), encoded by Bsel_3106 or Bsel_3107.
- acetyl-CoA(4-) + butyrate <=> butanoyl-CoA + acetate in the intracellular. Butanoyl-CoA:acetate CoA-transferase (EC 2.8.3.8), no gene assigned.
- CoA + butanoyl phosphate(2-) <=> butanoyl-CoA + phosphate in the intracellular. butanoyl-CoA:phosphate butanoyltransferase (EC 2.3.1.19), encoded by Bsel_2257 or MetaCyc_GHLG_2323_MONOMER.
- ATP + butyrate <=> butanoyl phosphate(2-) + ADP in the intracellular. ATP:butanoate 1-phosphotransferase (EC 2.7.2.7), encoded by Bsel_2255 or MetaCyc_GHLG_2321_MONOMER.
- succinate(2-) + Ubiquinone <=> Ubiquinol + fumarate(2-) in the intracellular. Succinate:ubiquinone oxidoreductase (EC 1.3.5.1), encoded by Bsel_1402 or Bsel_1403 or Bsel_1404.
- H2O + crotonoyl-CoA(4-) <=> (R)-3-hydroxybutanoyl-CoA(4-) in the intracellular. (3R)-3-Hydroxybutanoyl-CoA hydro-lyase (EC 1.1.1.36, 4.2.1.55), no gene assigned.